Transport in Lentilactobacillus parabuchneri
Subsystem of Lactobacillus parabuchneri strain FAM21834 (Tjmoutinho/Lactobacillus), a genome-scale metabolic model of Lentilactobacillus parabuchneri. It holds 101 reactions and 100 genes.
The model file names no subsystems; reactions are grouped by the subsystem or pathway that their identifiers have in BiGG, VMH, KEGG or MetaCyc, so a group may be only a fragment of its pathway.

1. hydrogenase (ubiquinone-8: 2 protons), EC 1.18.99.1
   2 H+ [cytosol] + H2 [cytosol] + Ubiquinone-8 [cytosol] -> 2 H+ [extracellular] + Ubiquinol-8 [cytosol]
   Genes: 152331_._20_._peg_._1773

2. L-methionine R-oxide transport via ABC system
   H2O [cytosol] + ATP [cytosol] + L-methionine R-oxide [extracellular] -> ADP [cytosol] + Phosphate [cytosol] + H+ [cytosol] + L-methionine R-oxide [cytosol]
   Genes: (152331_._20_._peg_._1527 or 152331_._20_._peg_._2525) and (152331_._20_._peg_._1528 or 152331_._20_._peg_._2524)

3. Lead (Pb+2) ABC transporter
   H2O [cytosol] + ATP [cytosol] + Pb [cytosol] -> ADP [cytosol] + Phosphate [cytosol] + H+ [cytosol] + Pb [extracellular]
   Genes: 152331_._20_._peg_._1595 or 152331_._20_._peg_._2599 or 152331_._20_._peg_._707

4. glycine transport in/out via proton symport, EC 2.A.3.1.-
   Glycine [extracellular] + H+ [extracellular] <-> Glycine [cytosol] + H+ [cytosol]
   Genes: 152331_._20_._peg_._2039 or 152331_._20_._peg_._2447 or 152331_._20_._peg_._932

5. oligopeptide-transporting ATPase, EC 3.6.3.23, 3.A.1.5.-
   H2O [cytosol] + ATP [cytosol] + L-alanylglycine [extracellular] -> ADP [cytosol] + Phosphate [cytosol] + H+ [cytosol] + L-alanylglycine [cytosol]
   Genes: (152331_._20_._peg_._1093 or 152331_._20_._peg_._1201) or (152331_._20_._peg_._1091 or 152331_._20_._peg_._1203) or (152331_._20_._peg_._1092 or 152331_._20_._peg_._1200) or (152331_._20_._peg_._1088 or 152331_._20_._peg_._1089 or 152331_._20_._peg_._1204 or 152331_._20_._peg_._1512 or 152331_._20_._peg_._2068 or 152331_._20_._peg_._2223 or 152331_._20_._peg_._313 or 152331_._20_._peg_._616 or 152331_._20_._peg_._660 or 152331_._20_._peg_._684 or 152331_._20_._peg_._749 or 152331_._20_._peg_._756 or 152331_._20_._peg_._787 or 152331_._20_._peg_._813 or 152331_._20_._peg_._861)

6. Dipeptide transport via ABC system (ala-thr), EC 3.A.1.5.-
   H2O [cytosol] + ATP [cytosol] + ala-L-Thr-L [extracellular] -> ADP [cytosol] + Phosphate [cytosol] + H+ [cytosol] + ala-L-Thr-L [cytosol]
   Genes: (152331_._20_._peg_._1093 or 152331_._20_._peg_._1201) or (152331_._20_._peg_._1091 or 152331_._20_._peg_._1203) or (152331_._20_._peg_._1092 or 152331_._20_._peg_._1200) or (152331_._20_._peg_._1088 or 152331_._20_._peg_._1089 or 152331_._20_._peg_._1204 or 152331_._20_._peg_._1512 or 152331_._20_._peg_._2068 or 152331_._20_._peg_._2223 or 152331_._20_._peg_._313 or 152331_._20_._peg_._616 or 152331_._20_._peg_._660 or 152331_._20_._peg_._684 or 152331_._20_._peg_._749 or 152331_._20_._peg_._756 or 152331_._20_._peg_._787 or 152331_._20_._peg_._813 or 152331_._20_._peg_._861)

7. Dipeptide transport via ABC system (ala-glu), EC 3.A.1.5.-
   H2O [cytosol] + ATP [cytosol] + ala-L-glu-L [extracellular] -> ADP [cytosol] + Phosphate [cytosol] + H+ [cytosol] + ala-L-glu-L [cytosol]
   Genes: (152331_._20_._peg_._1093 or 152331_._20_._peg_._1201) or (152331_._20_._peg_._1091 or 152331_._20_._peg_._1203) or (152331_._20_._peg_._1092 or 152331_._20_._peg_._1200) or (152331_._20_._peg_._1088 or 152331_._20_._peg_._1089 or 152331_._20_._peg_._1204 or 152331_._20_._peg_._1512 or 152331_._20_._peg_._2068 or 152331_._20_._peg_._2223 or 152331_._20_._peg_._313 or 152331_._20_._peg_._616 or 152331_._20_._peg_._660 or 152331_._20_._peg_._684 or 152331_._20_._peg_._749 or 152331_._20_._peg_._756 or 152331_._20_._peg_._787 or 152331_._20_._peg_._813 or 152331_._20_._peg_._861)

8. salicin transport via PEP:Pyr PTS
   Phosphoenolpyruvate [cytosol] + Salicin [extracellular] <-> Pyruvate [cytosol] + Salicin-6P [cytosol]
   Genes: 152331_._20_._peg_._1760

9. D-glucosamine transport via PEP:Pyr PTS
   Phosphoenolpyruvate [cytosol] + GLUM [extracellular] <-> Pyruvate [cytosol] + D-Glucosamine phosphate [cytosol]
   Genes: 152331_._20_._peg_._1760

10. D-fructose transport via PEP:Pyr PTS
   Phosphoenolpyruvate [cytosol] + D-Fructose [extracellular] <-> Pyruvate [cytosol] + D-fructose-1-phosphate [cytosol]
   Genes: 152331_._20_._peg_._1760

11. mannitol transport via PEP:Pyr PTS
   Phosphoenolpyruvate [cytosol] + D-Mannitol [extracellular] <-> Pyruvate [cytosol] + D-mannitol-1-phosphate [cytosol]
   Genes: 152331_._20_._peg_._1760

12. maltose transport via PEP:Pyr PTS
   Phosphoenolpyruvate [cytosol] + Maltose [extracellular] <-> Pyruvate [cytosol] + maltose-6-phosphate [cytosol]
   Genes: 152331_._20_._peg_._1760

13. sucrose transport via PEP:Pyr PTS
   Phosphoenolpyruvate [cytosol] + Sucrose [extracellular] <-> Pyruvate [cytosol] + 6-Phosphosucrose [cytosol]
   Genes: 152331_._20_._peg_._1760 and 152331_._20_._peg_._962 and 152331_._20_._peg_._962

14. Galactitol transport via PEP:Pyr PTS
   Phosphoenolpyruvate [cytosol] + Dulcose [extracellular] <-> Pyruvate [cytosol] + Galactitol 1-phosphate [cytosol]
   Genes: 152331_._20_._peg_._1760

15. N-Acetyl-D-glucosamine transport via PEP:Pyr PTS
   Phosphoenolpyruvate [cytosol] + N-Acetyl-D-glucosamine [extracellular] <-> Pyruvate [cytosol] + N-Acetyl-D-glucosamine 6-phosphate [cytosol]
   Genes: 152331_._20_._peg_._1760

16. arbutin transport via PEP:Pyr PTS
   Phosphoenolpyruvate [cytosol] + Ursin [extracellular] <-> Pyruvate [cytosol] + Arbutin-6P [cytosol]
   Genes: 152331_._20_._peg_._1760

17. D-sorbitol transport via PEP:Pyr PTS
   Phosphoenolpyruvate [cytosol] + Sorbitol [extracellular] <-> Pyruvate [cytosol] + Sorbitol 6-phosphate [cytosol]
   Genes: 152331_._20_._peg_._1760

18. D-mannose transport via PEP:Pyr PTS
   Phosphoenolpyruvate [cytosol] + D-Mannose [extracellular] <-> Pyruvate [cytosol] + D-mannose-6-phosphate [cytosol]
   Genes: 152331_._20_._peg_._1907 or (152331_._20_._peg_._1760 and 152331_._20_._peg_._1905 and 152331_._20_._peg_._1905 and 152331_._20_._peg_._1906)

19. D-glucose transport via PEP:Pyr PTS
   D-Glucose [extracellular] + Phosphoenolpyruvate [cytosol] <-> Pyruvate [cytosol] + D-glucose-6-phosphate [cytosol]
   Genes: 152331_._20_._peg_._1760

20. trehalose transport via PEP:Pyr PTS
   Phosphoenolpyruvate [cytosol] + TRHL [extracellular] <-> Pyruvate [cytosol] + Trehalose 6-phosphate [cytosol]
   Genes: 152331_._20_._peg_._1760

21. Cadmium-translocating P-type ATPase, EC 3.6.3.3, 3.6.3.46, 3.A.3.-.-
   H2O [cytosol] + ATP [cytosol] + Cd2+ [cytosol] -> ADP [cytosol] + Phosphate [cytosol] + H+ [cytosol] + Cd2+ [extracellular]
   Genes: 152331_._20_._peg_._1595 or 152331_._20_._peg_._2599 or 152331_._20_._peg_._707

22. ATP phosphohydrolase (glycerol-3-phosphate-importing), EC 3.6.3.20, 7.6.2.j
   H2O [cytosol] + ATP [cytosol] + Glycerol-3-phosphate [extracellular] -> ADP [cytosol] + Phosphate [cytosol] + H+ [cytosol] + Glycerol-3-phosphate [cytosol]
   Genes: 152331_._20_._peg_._766 or 152331_._20_._peg_._764 or 152331_._20_._peg_._765

23. H2Ot5
   H2O [cytosol] -> H2O [extracellular]

24. Na+/glutamate symport
   L-Glutamate [extracellular] + Na+ [extracellular] <-> L-Glutamate [cytosol] + Na+ [cytosol]
   Genes: 152331_._20_._peg_._1251

25. NAD(P) transhydrogenase, EC 1.6.1.1
   NADH [cytosol] + NADP [cytosol] + 2 H+ [extracellular] <-> NAD [cytosol] + NADPH [cytosol] + 2 H+ [cytosol]
   Genes: (152331_._20_._peg_._1065 or 152331_._20_._peg_._1066) and 152331_._20_._peg_._1067

26. L-arabinose transport via proton symport
   H+ [extracellular] + L-Arabinose [extracellular] <-> H+ [cytosol] + L-Arabinose [cytosol]
   Genes: 152331_._20_._peg_._1336 or 152331_._20_._peg_._725

27. oligopeptide-transporting ATPase, EC 3.6.3.23, 3.A.1.5.-
   H2O [cytosol] + ATP [cytosol] + Cys-Gly [extracellular] -> ADP [cytosol] + Phosphate [cytosol] + H+ [cytosol] + Cys-Gly [cytosol]
   Genes: (152331_._20_._peg_._1093 or 152331_._20_._peg_._1201) or (152331_._20_._peg_._1091 or 152331_._20_._peg_._1203) or (152331_._20_._peg_._1092 or 152331_._20_._peg_._1200) or (152331_._20_._peg_._1088 or 152331_._20_._peg_._1089 or 152331_._20_._peg_._1204 or 152331_._20_._peg_._1512 or 152331_._20_._peg_._2068 or 152331_._20_._peg_._2223 or 152331_._20_._peg_._313 or 152331_._20_._peg_._616 or 152331_._20_._peg_._660 or 152331_._20_._peg_._684 or 152331_._20_._peg_._749 or 152331_._20_._peg_._756 or 152331_._20_._peg_._787 or 152331_._20_._peg_._813 or 152331_._20_._peg_._861)

28. D-gluconate transport via proton symport, reversible
   H+ [extracellular] + GLCN [extracellular] <-> H+ [cytosol] + GLCN [cytosol]
   Genes: 152331_._20_._peg_._1731 or 152331_._20_._peg_._823

29. Ammonia transport via diffusion
   NH3 [extracellular] <-> NH3 [cytosol]
   Genes: 152331_._20_._peg_._517

30. arginine/ornithine antiporter
   L-Arginine [extracellular] + Ornithine [cytosol] <-> L-Arginine [cytosol] + Ornithine [extracellular]
   Genes: 152331_._20_._peg_._1037 or 152331_._20_._peg_._412 or 152331_._20_._peg_._789

31. oligopeptide-transporting ATPase, EC 3.6.3.23, 3.A.1.5.-
   H2O [cytosol] + ATP [cytosol] + Gly-Met [extracellular] -> ADP [cytosol] + Phosphate [cytosol] + H+ [cytosol] + Gly-Met [cytosol]
   Genes: (152331_._20_._peg_._1093 or 152331_._20_._peg_._1201) or (152331_._20_._peg_._1091 or 152331_._20_._peg_._1203) or (152331_._20_._peg_._1092 or 152331_._20_._peg_._1200) or (152331_._20_._peg_._1088 or 152331_._20_._peg_._1089 or 152331_._20_._peg_._1204 or 152331_._20_._peg_._1512 or 152331_._20_._peg_._2068 or 152331_._20_._peg_._2223 or 152331_._20_._peg_._313 or 152331_._20_._peg_._616 or 152331_._20_._peg_._660 or 152331_._20_._peg_._684 or 152331_._20_._peg_._749 or 152331_._20_._peg_._756 or 152331_._20_._peg_._787 or 152331_._20_._peg_._813 or 152331_._20_._peg_._861)

32. phosphate-transporting ATPase, EC 3.6.3.27, 3.A.1.7.-, 7.3.2.1
   H2O [cytosol] + ATP [cytosol] + Phosphate [extracellular] <-> ADP [cytosol] + 2 Phosphate [cytosol] + H+ [cytosol]
   Genes: (152331_._20_._peg_._1326 or 152331_._20_._peg_._1973 or 152331_._20_._peg_._953) and (152331_._20_._peg_._1974 or 152331_._20_._peg_._954) and (152331_._20_._peg_._1975 or 152331_._20_._peg_._955) and (152331_._20_._peg_._1976 or 152331_._20_._peg_._1977 or 152331_._20_._peg_._956 or 152331_._20_._peg_._957)

33. nonpolar-amino-acid-transporting ATPase, EC 3.6.3.22
   H2O [cytosol] + ATP [cytosol] + L-Methionine [extracellular] -> ADP [cytosol] + Phosphate [cytosol] + L-Methionine [cytosol] + H+ [cytosol]
   Genes: (152331_._20_._peg_._1527 or 152331_._20_._peg_._2525) and (152331_._20_._peg_._1528 or 152331_._20_._peg_._2524)

34. cytochrome oxidase bo3 (ubiquinol-8: 2.5 protons)
   0.5 O2 [cytosol] + 2.5 H+ [cytosol] + Ubiquinol-8 [cytosol] -> H2O [cytosol] + 2.5 H+ [extracellular] + Ubiquinone-8 [cytosol]
   Genes: 152331_._20_._peg_._1773 and 152331_._20_._peg_._1774

35. zinc transport via ABC system, EC 3.A.1.15.-, 7.2.2.s
   H2O [cytosol] + ATP [cytosol] + Zn2+ [extracellular] -> ADP [cytosol] + Phosphate [cytosol] + Zn2+ [cytosol] + H+ [cytosol]
   Genes: 152331_._20_._peg_._1793

36. oligopeptide-transporting ATPase, EC 3.6.3.23, 3.A.1.5.-
   H2O [cytosol] + ATP [cytosol] + ala-L-asp-L [extracellular] -> ADP [cytosol] + Phosphate [cytosol] + H+ [cytosol] + ala-L-asp-L [cytosol]
   Genes: (152331_._20_._peg_._1093 or 152331_._20_._peg_._1201) or (152331_._20_._peg_._1091 or 152331_._20_._peg_._1203) or (152331_._20_._peg_._1092 or 152331_._20_._peg_._1200) or (152331_._20_._peg_._1088 or 152331_._20_._peg_._1089 or 152331_._20_._peg_._1204 or 152331_._20_._peg_._1512 or 152331_._20_._peg_._2068 or 152331_._20_._peg_._2223 or 152331_._20_._peg_._313 or 152331_._20_._peg_._616 or 152331_._20_._peg_._660 or 152331_._20_._peg_._684 or 152331_._20_._peg_._749 or 152331_._20_._peg_._756 or 152331_._20_._peg_._787 or 152331_._20_._peg_._813 or 152331_._20_._peg_._861)

37. 2-dehydro-3-deoxy-D-gluconate transport via proton symport, reversible
   H+ [extracellular] + 2-keto-3-deoxygluconate [extracellular] <-> H+ [cytosol] + 2-keto-3-deoxygluconate [cytosol]
   Genes: 152331_._20_._peg_._818

38. Gly-Phe ABC transporters, EC 3.A.1.5.-
   H2O [cytosol] + ATP [cytosol] + Gly-Phe [extracellular] -> ADP [cytosol] + Phosphate [cytosol] + H+ [cytosol] + Gly-Phe [cytosol]
   Genes: (152331_._20_._peg_._1093 or 152331_._20_._peg_._1201) or (152331_._20_._peg_._1091 or 152331_._20_._peg_._1203) or (152331_._20_._peg_._1092 or 152331_._20_._peg_._1200) or (152331_._20_._peg_._1088 or 152331_._20_._peg_._1089 or 152331_._20_._peg_._1204 or 152331_._20_._peg_._1512 or 152331_._20_._peg_._2068 or 152331_._20_._peg_._2223 or 152331_._20_._peg_._313 or 152331_._20_._peg_._616 or 152331_._20_._peg_._660 or 152331_._20_._peg_._684 or 152331_._20_._peg_._749 or 152331_._20_._peg_._756 or 152331_._20_._peg_._787 or 152331_._20_._peg_._813 or 152331_._20_._peg_._861)

39. D-serine transport via proton symport, EC 2.A.3.1.-
   H+ [extracellular] + D-Serine [extracellular] <-> H+ [cytosol] + D-Serine [cytosol]
   Genes: 152331_._20_._peg_._2039 or 152331_._20_._peg_._2447 or 152331_._20_._peg_._932

40. SERt2, EC 2.A.42.-.-
   L-Serine [extracellular] + H+ [extracellular] <-> L-Serine [cytosol] + H+ [cytosol]
   Genes: 152331_._20_._peg_._2039 or 152331_._20_._peg_._2447 or 152331_._20_._peg_._932

41. D-xylose transport in via proton symport
   H+ [extracellular] + Xylose [extracellular] <-> H+ [cytosol] + Xylose [cytosol]
   Genes: (152331_._20_._peg_._1336 or 152331_._20_._peg_._725) or (152331_._20_._peg_._1056 or 152331_._20_._peg_._481)

42. D-methionine transport via ABC system, EC 7.4.2.j
   H2O [cytosol] + ATP [cytosol] + D-Methionine [extracellular] -> ADP [cytosol] + Phosphate [cytosol] + H+ [cytosol] + D-Methionine [cytosol]
   Genes: (152331_._20_._peg_._1527 or 152331_._20_._peg_._2525) and (152331_._20_._peg_._1528 or 152331_._20_._peg_._2524)

43. Butyro-betaine ABC transport
   H2O [cytosol] + ATP [cytosol] + Butyro-betaine [extracellular] -> ADP [cytosol] + Phosphate [cytosol] + H+ [cytosol] + Butyro-betaine [cytosol]
   Genes: (152331_._20_._peg_._1434 or 152331_._20_._peg_._1707 or 152331_._20_._peg_._2568) and (152331_._20_._peg_._1434 or 152331_._20_._peg_._1708 or 152331_._20_._peg_._2568) and 152331_._20_._peg_._1706

44. Gly-Cys ABC transporters, EC 3.A.1.5.-
   H2O [cytosol] + ATP [cytosol] + Gly-Cys [extracellular] -> ADP [cytosol] + Phosphate [cytosol] + H+ [cytosol] + Gly-Cys [cytosol]
   Genes: (152331_._20_._peg_._1093 or 152331_._20_._peg_._1201) or (152331_._20_._peg_._1091 or 152331_._20_._peg_._1203) or (152331_._20_._peg_._1092 or 152331_._20_._peg_._1200) or (152331_._20_._peg_._1088 or 152331_._20_._peg_._1089 or 152331_._20_._peg_._1204 or 152331_._20_._peg_._1512 or 152331_._20_._peg_._2068 or 152331_._20_._peg_._2223 or 152331_._20_._peg_._313 or 152331_._20_._peg_._616 or 152331_._20_._peg_._660 or 152331_._20_._peg_._684 or 152331_._20_._peg_._749 or 152331_._20_._peg_._756 or 152331_._20_._peg_._787 or 152331_._20_._peg_._813 or 152331_._20_._peg_._861)

45. Xanthine ion-coupled transport, EC 2.A.40.-.-
   H+ [extracellular] + XAN [extracellular] <-> H+ [cytosol] + XAN [cytosol]
   Genes: 152331_._20_._peg_._282 or 152331_._20_._peg_._421

46. oligopeptide-transporting ATPase, EC 3.6.3.23, 3.A.1.5.-
   H2O [cytosol] + ATP [cytosol] + Gly-Gln [extracellular] -> ADP [cytosol] + Phosphate [cytosol] + H+ [cytosol] + Gly-Gln [cytosol]
   Genes: (152331_._20_._peg_._1093 or 152331_._20_._peg_._1201) or (152331_._20_._peg_._1091 or 152331_._20_._peg_._1203) or (152331_._20_._peg_._1092 or 152331_._20_._peg_._1200) or (152331_._20_._peg_._1088 or 152331_._20_._peg_._1089 or 152331_._20_._peg_._1204 or 152331_._20_._peg_._1512 or 152331_._20_._peg_._2068 or 152331_._20_._peg_._2223 or 152331_._20_._peg_._313 or 152331_._20_._peg_._616 or 152331_._20_._peg_._660 or 152331_._20_._peg_._684 or 152331_._20_._peg_._749 or 152331_._20_._peg_._756 or 152331_._20_._peg_._787 or 152331_._20_._peg_._813 or 152331_._20_._peg_._861)

47. allantoin transport in via proton symport
   H+ [extracellular] + Allantoin [extracellular] <-> H+ [cytosol] + Allantoin [cytosol]
   Genes: 152331_._20_._peg_._1369 or 152331_._20_._peg_._542

48. D-alanine transport via proton symport, EC 2.A.3.1.-
   H+ [extracellular] + D-Alanine [extracellular] <-> H+ [cytosol] + D-Alanine [cytosol]
   Genes: (152331_._20_._peg_._2039 or 152331_._20_._peg_._2447 or 152331_._20_._peg_._932) or (152331_._20_._peg_._2039 or 152331_._20_._peg_._2447 or 152331_._20_._peg_._932)

49. D-galactose transport in via proton symport
   H+ [extracellular] + Galactose [extracellular] <-> H+ [cytosol] + Galactose [cytosol]
   Genes: (152331_._20_._peg_._1336 or 152331_._20_._peg_._725) or 152331_._20_._peg_._856

50. cytosine transport in via proton symport
   H+ [extracellular] + Cytosine [extracellular] <-> H+ [cytosol] + Cytosine [cytosol]
   Genes: 152331_._20_._peg_._1369 or 152331_._20_._peg_._542

51. Thiamine transporter
   H+ [extracellular] + Thiamin [extracellular] <-> H+ [cytosol] + Thiamin [cytosol]
   Genes: 152331_._20_._peg_._1369 or 152331_._20_._peg_._542

52. L-lysine reversible transport via proton symport
   L-Lysine [extracellular] + H+ [extracellular] <-> L-Lysine [cytosol] + H+ [cytosol]
   Genes: 152331_._20_._peg_._1647

53. Glycine betaine transport via ABC system, EC 3.A.1.12.-
   H2O [cytosol] + ATP [cytosol] + BET [extracellular] -> ADP [cytosol] + Phosphate [cytosol] + H+ [cytosol] + BET [cytosol]
   Genes: ((152331_._20_._peg_._1434 or 152331_._20_._peg_._1707 or 152331_._20_._peg_._2568) and (152331_._20_._peg_._1434 or 152331_._20_._peg_._1708 or 152331_._20_._peg_._2568) and 152331_._20_._peg_._1706) or 152331_._20_._peg_._1706

54. Gly-Try ABC transporters, EC 3.A.1.5.-
   H2O [cytosol] + ATP [cytosol] + Gly-Tyr [extracellular] -> ADP [cytosol] + Phosphate [cytosol] + H+ [cytosol] + Gly-Tyr [cytosol]
   Genes: (152331_._20_._peg_._1093 or 152331_._20_._peg_._1201) or (152331_._20_._peg_._1091 or 152331_._20_._peg_._1203) or (152331_._20_._peg_._1092 or 152331_._20_._peg_._1200) or (152331_._20_._peg_._1088 or 152331_._20_._peg_._1089 or 152331_._20_._peg_._1204 or 152331_._20_._peg_._1512 or 152331_._20_._peg_._2068 or 152331_._20_._peg_._2223 or 152331_._20_._peg_._313 or 152331_._20_._peg_._616 or 152331_._20_._peg_._660 or 152331_._20_._peg_._684 or 152331_._20_._peg_._749 or 152331_._20_._peg_._756 or 152331_._20_._peg_._787 or 152331_._20_._peg_._813 or 152331_._20_._peg_._861)

55. ATP phosphohydrolase (ferric-ion-transporting), EC 3.6.3.30, 7.2.2.e
   H2O [cytosol] + ATP [cytosol] + fe3 [extracellular] -> ADP [cytosol] + Phosphate [cytosol] + H+ [cytosol] + fe3 [cytosol]

56. Proton sodium antiport
   H+ [cytosol] + Na+ [extracellular] <-> H+ [extracellular] + Na+ [cytosol]
   Genes: (152331_._20_._peg_._1069 or 152331_._20_._peg_._971) or (152331_._20_._peg_._1399 or 152331_._20_._peg_._2015 or 152331_._20_._peg_._2197) or (152331_._20_._peg_._1399 or 152331_._20_._peg_._2015 or 152331_._20_._peg_._2197)

57. manganese transport in via proton symport, EC 2.A.55.-.-
   Mn2+ [extracellular] + H+ [extracellular] -> Mn2+ [cytosol] + H+ [cytosol]
   Genes: 152331_._20_._peg_._280 or 152331_._20_._peg_._525 or 152331_._20_._peg_._734 or 152331_._20_._peg_._752

58. cobalt transport in/out via permease (no H+)
   Co2+ [cytosol] <-> Co2+ [extracellular]
   Genes: 152331_._20_._peg_._2040 or 152331_._20_._peg_._2645 or 152331_._20_._peg_._279

59. arsenobetaine transport in via ABC system
   H2O [cytosol] + ATP [cytosol] + ARSENOBETAINE [extracellular] -> ADP [cytosol] + Phosphate [cytosol] + H+ [cytosol] + ARSENOBETAINE [cytosol]
   Genes: (152331_._20_._peg_._1434 or 152331_._20_._peg_._1707 or 152331_._20_._peg_._2568) and (152331_._20_._peg_._1434 or 152331_._20_._peg_._1708 or 152331_._20_._peg_._2568) and 152331_._20_._peg_._1706

60. L-methionine S-oxide transport via ABC system
   H2O [cytosol] + ATP [cytosol] + L-Methionine S-oxide [extracellular] -> ADP [cytosol] + Phosphate [cytosol] + H+ [cytosol] + L-Methionine S-oxide [cytosol]
   Genes: (152331_._20_._peg_._1527 or 152331_._20_._peg_._2525) and (152331_._20_._peg_._1528 or 152331_._20_._peg_._2524)

61. Transport of a-ketoglutarate, extracellular, EC 2.A.1.6.-
   2-Oxoglutarate [extracellular] + H+ [extracellular] <-> 2-Oxoglutarate [cytosol] + H+ [cytosol]
   Genes: 152331_._20_._peg_._728

62. Mercury (Hg+2) ABC transporter
   H2O [cytosol] + ATP [cytosol] + Hg2+ [cytosol] -> ADP [cytosol] + Phosphate [cytosol] + H+ [cytosol] + Hg2+ [extracellular]
   Genes: 152331_._20_._peg_._1595 or 152331_._20_._peg_._2599 or 152331_._20_._peg_._707

63. oligopeptide-transporting ATPase, EC 3.6.3.23, 3.A.1.5.-
   H2O [cytosol] + ATP [cytosol] + Ala-Leu [extracellular] -> ADP [cytosol] + Phosphate [cytosol] + H+ [cytosol] + Ala-Leu [cytosol]
   Genes: (152331_._20_._peg_._1093 or 152331_._20_._peg_._1201) or (152331_._20_._peg_._1091 or 152331_._20_._peg_._1203) or (152331_._20_._peg_._1092 or 152331_._20_._peg_._1200) or (152331_._20_._peg_._1088 or 152331_._20_._peg_._1089 or 152331_._20_._peg_._1204 or 152331_._20_._peg_._1512 or 152331_._20_._peg_._2068 or 152331_._20_._peg_._2223 or 152331_._20_._peg_._313 or 152331_._20_._peg_._616 or 152331_._20_._peg_._660 or 152331_._20_._peg_._684 or 152331_._20_._peg_._749 or 152331_._20_._peg_._756 or 152331_._20_._peg_._787 or 152331_._20_._peg_._813 or 152331_._20_._peg_._861)

64. oligopeptide-transporting ATPase, EC 3.6.3.23
   H2O [cytosol] + ATP [cytosol] + gly-asp-L [extracellular] -> ADP [cytosol] + Phosphate [cytosol] + H+ [cytosol] + gly-asp-L [cytosol]
   Genes: (152331_._20_._peg_._1093 or 152331_._20_._peg_._1201) or (152331_._20_._peg_._1091 or 152331_._20_._peg_._1203) or (152331_._20_._peg_._1092 or 152331_._20_._peg_._1200) or (152331_._20_._peg_._1088 or 152331_._20_._peg_._1089 or 152331_._20_._peg_._1204 or 152331_._20_._peg_._1512 or 152331_._20_._peg_._2068 or 152331_._20_._peg_._2223 or 152331_._20_._peg_._313 or 152331_._20_._peg_._616 or 152331_._20_._peg_._660 or 152331_._20_._peg_._684 or 152331_._20_._peg_._749 or 152331_._20_._peg_._756 or 152331_._20_._peg_._787 or 152331_._20_._peg_._813 or 152331_._20_._peg_._861)

65. cytochrome oxidase bd (menaquinol-8: 2 protons)
   0.5 O2 [cytosol] + 2 H+ [cytosol] + Menaquinol 8 [cytosol] -> H2O [cytosol] + 2 H+ [extracellular] + Menaquinone 8 [cytosol]
   Genes: 152331_._20_._peg_._1773 or 152331_._20_._peg_._1774

66. Hypoxanthine ion-coupled transport
   H+ [extracellular] + HYXN [extracellular] <-> H+ [cytosol] + HYXN [cytosol]
   Genes: 152331_._20_._peg_._1233 or 152331_._20_._peg_._1236

67. Crotono-betaine ABC transport
   H2O [cytosol] + ATP [cytosol] + crotonobetaine [extracellular] -> ADP [cytosol] + Phosphate [cytosol] + H+ [cytosol] + crotonobetaine [cytosol]
   Genes: (152331_._20_._peg_._1434 or 152331_._20_._peg_._1707 or 152331_._20_._peg_._2568) and (152331_._20_._peg_._1434 or 152331_._20_._peg_._1708 or 152331_._20_._peg_._2568) and 152331_._20_._peg_._1706

68. Dipeptide transport via ABC system (gly-pro-L), EC 3.A.1.5.-
   H2O [cytosol] + ATP [cytosol] + gly-pro-L [extracellular] -> ADP [cytosol] + Phosphate [cytosol] + H+ [cytosol] + gly-pro-L [cytosol]
   Genes: (152331_._20_._peg_._1093 or 152331_._20_._peg_._1201) or (152331_._20_._peg_._1091 or 152331_._20_._peg_._1203) or (152331_._20_._peg_._1092 or 152331_._20_._peg_._1200) or (152331_._20_._peg_._1088 or 152331_._20_._peg_._1089 or 152331_._20_._peg_._1204 or 152331_._20_._peg_._1512 or 152331_._20_._peg_._2068 or 152331_._20_._peg_._2223 or 152331_._20_._peg_._313 or 152331_._20_._peg_._616 or 152331_._20_._peg_._660 or 152331_._20_._peg_._684 or 152331_._20_._peg_._749 or 152331_._20_._peg_._756 or 152331_._20_._peg_._787 or 152331_._20_._peg_._813 or 152331_._20_._peg_._861)

69. Gly-Leu ABC transporters, EC 3.A.1.5.-
   H2O [cytosol] + ATP [cytosol] + Gly-Leu [extracellular] -> ADP [cytosol] + Phosphate [cytosol] + H+ [cytosol] + Gly-Leu [cytosol]
   Genes: (152331_._20_._peg_._1093 or 152331_._20_._peg_._1201) or (152331_._20_._peg_._1091 or 152331_._20_._peg_._1203) or (152331_._20_._peg_._1092 or 152331_._20_._peg_._1200) or (152331_._20_._peg_._1088 or 152331_._20_._peg_._1089 or 152331_._20_._peg_._1204 or 152331_._20_._peg_._1512 or 152331_._20_._peg_._2068 or 152331_._20_._peg_._2223 or 152331_._20_._peg_._313 or 152331_._20_._peg_._616 or 152331_._20_._peg_._660 or 152331_._20_._peg_._684 or 152331_._20_._peg_._749 or 152331_._20_._peg_._756 or 152331_._20_._peg_._787 or 152331_._20_._peg_._813 or 152331_._20_._peg_._861)

70. Biotin ABC transporter
   H2O [cytosol] + ATP [cytosol] + BIOT [extracellular] -> ADP [cytosol] + Phosphate [cytosol] + H+ [cytosol] + BIOT [cytosol]
   Genes: 152331_._20_._peg_._1728

71. O2 transport via diffusion
   O2 [extracellular] <-> O2 [cytosol]

72. Dipeptide transport via ABC system (gly-glu)
   H2O [cytosol] + ATP [cytosol] + gly-glu-L [extracellular] -> ADP [cytosol] + Phosphate [cytosol] + H+ [cytosol] + gly-glu-L [cytosol]
   Genes: (152331_._20_._peg_._1093 or 152331_._20_._peg_._1201) or (152331_._20_._peg_._1091 or 152331_._20_._peg_._1203) or (152331_._20_._peg_._1092 or 152331_._20_._peg_._1200) or (152331_._20_._peg_._1088 or 152331_._20_._peg_._1089 or 152331_._20_._peg_._1204 or 152331_._20_._peg_._1512 or 152331_._20_._peg_._2068 or 152331_._20_._peg_._2223 or 152331_._20_._peg_._313 or 152331_._20_._peg_._616 or 152331_._20_._peg_._660 or 152331_._20_._peg_._684 or 152331_._20_._peg_._749 or 152331_._20_._peg_._756 or 152331_._20_._peg_._787 or 152331_._20_._peg_._813 or 152331_._20_._peg_._861)

73. oligopeptide-transporting ATPase, EC 3.6.3.23, 3.A.1.5.-
   H2O [cytosol] + ATP [cytosol] + Ala-Gln [extracellular] -> ADP [cytosol] + Phosphate [cytosol] + H+ [cytosol] + Ala-Gln [cytosol]
   Genes: (152331_._20_._peg_._1093 or 152331_._20_._peg_._1201) or (152331_._20_._peg_._1091 or 152331_._20_._peg_._1203) or (152331_._20_._peg_._1092 or 152331_._20_._peg_._1200) or (152331_._20_._peg_._1088 or 152331_._20_._peg_._1089 or 152331_._20_._peg_._1204 or 152331_._20_._peg_._1512 or 152331_._20_._peg_._2068 or 152331_._20_._peg_._2223 or 152331_._20_._peg_._313 or 152331_._20_._peg_._616 or 152331_._20_._peg_._660 or 152331_._20_._peg_._684 or 152331_._20_._peg_._749 or 152331_._20_._peg_._756 or 152331_._20_._peg_._787 or 152331_._20_._peg_._813 or 152331_._20_._peg_._861)

74. Uracil permease, EC 2.A.40.-.-
   H+ [extracellular] + Uracil [extracellular] <-> H+ [cytosol] + Uracil [cytosol]
   Genes: (152331_._20_._peg_._1369 or 152331_._20_._peg_._542) or 152331_._20_._peg_._1029

75. ATP phosphohydrolase (polar-amino-acid-importing), EC 3.6.3.21, 7.4.2.1
   H2O [cytosol] + ATP [cytosol] + L-Glutamine [extracellular] -> ADP [cytosol] + Phosphate [cytosol] + L-Glutamine [cytosol] + H+ [cytosol]
   Genes: 152331_._20_._peg_._1077

76. Dipeptide transport via ABC system (met-ala), EC 3.A.1.5.-
   H2O [cytosol] + ATP [cytosol] + met-L-ala-L [extracellular] -> ADP [cytosol] + Phosphate [cytosol] + H+ [cytosol] + met-L-ala-L [cytosol]
   Genes: (152331_._20_._peg_._1093 or 152331_._20_._peg_._1201) or (152331_._20_._peg_._1091 or 152331_._20_._peg_._1203) or (152331_._20_._peg_._1092 or 152331_._20_._peg_._1200) or (152331_._20_._peg_._1088 or 152331_._20_._peg_._1089 or 152331_._20_._peg_._1204 or 152331_._20_._peg_._1512 or 152331_._20_._peg_._2068 or 152331_._20_._peg_._2223 or 152331_._20_._peg_._313 or 152331_._20_._peg_._616 or 152331_._20_._peg_._660 or 152331_._20_._peg_._684 or 152331_._20_._peg_._749 or 152331_._20_._peg_._756 or 152331_._20_._peg_._787 or 152331_._20_._peg_._813 or 152331_._20_._peg_._861)

77. Dipeptide transport via ABC system (gly-asn), EC 3.A.1.5.-
   H2O [cytosol] + ATP [cytosol] + gly-asn-L [extracellular] -> ADP [cytosol] + Phosphate [cytosol] + H+ [cytosol] + gly-asn-L [cytosol]
   Genes: (152331_._20_._peg_._1093 or 152331_._20_._peg_._1201) or (152331_._20_._peg_._1091 or 152331_._20_._peg_._1203) or (152331_._20_._peg_._1092 or 152331_._20_._peg_._1200) or (152331_._20_._peg_._1088 or 152331_._20_._peg_._1089 or 152331_._20_._peg_._1204 or 152331_._20_._peg_._1512 or 152331_._20_._peg_._2068 or 152331_._20_._peg_._2223 or 152331_._20_._peg_._313 or 152331_._20_._peg_._616 or 152331_._20_._peg_._660 or 152331_._20_._peg_._684 or 152331_._20_._peg_._749 or 152331_._20_._peg_._756 or 152331_._20_._peg_._787 or 152331_._20_._peg_._813 or 152331_._20_._peg_._861)

78. Potassium uptake, EC 1.A.1.-.-
   K+ [extracellular] <-> K+ [cytosol]
   Genes: 152331_._20_._peg_._2460

79. oligopeptide-transporting ATPase, EC 3.6.3.23, 3.A.1.5.-
   H2O [cytosol] + ATP [cytosol] + Ala-His [extracellular] -> ADP [cytosol] + Phosphate [cytosol] + H+ [cytosol] + Ala-His [cytosol]
   Genes: (152331_._20_._peg_._1093 or 152331_._20_._peg_._1201) or (152331_._20_._peg_._1091 or 152331_._20_._peg_._1203) or (152331_._20_._peg_._1092 or 152331_._20_._peg_._1200) or (152331_._20_._peg_._1088 or 152331_._20_._peg_._1089 or 152331_._20_._peg_._1204 or 152331_._20_._peg_._1512 or 152331_._20_._peg_._2068 or 152331_._20_._peg_._2223 or 152331_._20_._peg_._313 or 152331_._20_._peg_._616 or 152331_._20_._peg_._660 or 152331_._20_._peg_._684 or 152331_._20_._peg_._749 or 152331_._20_._peg_._756 or 152331_._20_._peg_._787 or 152331_._20_._peg_._813 or 152331_._20_._peg_._861)

80. thiamine transport via ABC system, EC 7.6.2.p
   H2O [cytosol] + ATP [cytosol] + Thiamin [extracellular] -> ADP [cytosol] + Phosphate [cytosol] + H+ [cytosol] + Thiamin [cytosol]
   Genes: 152331_._20_._peg_._1486 and 152331_._20_._peg_._1487

81. CO2 transporter via diffusion
   CO2 [extracellular] <-> CO2 [cytosol]

82. NMN permease
   Nicotinamide ribonucleotide [extracellular] -> Nicotinamide ribonucleotide [cytosol]

83. Dinucleoside transport (dGTP)
   dGTP [extracellular] -> dGTP [cytosol]

84. Octadecanoate transport via proton symport
   H+ [extracellular] + ocdca [extracellular] -> H+ [cytosol] + ocdca [cytosol]

85. sulfate transport in via proton symport, EC 2.A.53.-.-
   Sulfate [extracellular] + H+ [extracellular] -> Sulfate [cytosol] + H+ [cytosol]

86. nonpolar-amino-acid-transporting ATPase, EC 3.6.3.22
   H2O [cytosol] + ATP [cytosol] + L-Isoleucine [extracellular] -> ADP [cytosol] + Phosphate [cytosol] + H+ [cytosol] + L-Isoleucine [cytosol]

87. NADH dehydrogenase (demethylmenaquinone-8 & 2.8 protons), EC 1.6.5.3
   NAD [cytosol] + 2.8 H+ [extracellular] + 2-Demethylmenaquinol 8 [cytosol] -> NADH [cytosol] + 3.8 H+ [cytosol] + 2-Demethylmenaquinone 8 [cytosol]

88. calcium transport in/out via proton antiporter, EC 2.A.19.-.-
   Ca2+ [extracellular] + H+ [cytosol] -> Ca2+ [cytosol] + H+ [extracellular]

89. spermidine transport via ABC system, EC 3.6.3.31
   H2O [cytosol] + ATP [cytosol] + Spermidine [extracellular] -> ADP [cytosol] + Phosphate [cytosol] + H+ [cytosol] + Spermidine [cytosol]

90. L-tryptophan transport in via proton symport, EC 2.A.3.1.-
   L-Tryptophan [extracellular] + H+ [extracellular] -> L-Tryptophan [cytosol] + H+ [cytosol]

91. riboflavin transport in via proton symport
   H+ [extracellular] + Riboflavin [extracellular] -> H+ [cytosol] + Riboflavin [cytosol]

92. folate transport via proton simport
   H+ [extracellular] + Folate [extracellular] -> H+ [cytosol] + Folate [cytosol]

93. Pantothenate sodium symporter
   PAN [extracellular] + Na+ [extracellular] -> PAN [cytosol] + Na+ [cytosol]

94. Menaquinone transport
   Menaquinone 7 [extracellular] -> Menaquinone 7 [cytosol]

95. chlorideion transport out via diffusion
   Cl- [extracellular] -> Cl- [cytosol]

96. nonpolar-amino-acid-transporting ATPase, EC 3.6.3.22
   H2O [cytosol] + ATP [cytosol] + L-Valine [extracellular] -> ADP [cytosol] + Phosphate [cytosol] + H+ [cytosol] + L-Valine [cytosol]

97. Heme transport via ABC system
   H2O [cytosol] + ATP [cytosol] + Heme [extracellular] -> ADP [cytosol] + Phosphate [cytosol] + Heme [cytosol] + H+ [cytosol]

98. Copper transport via ABC system
   H2O [cytosol] + ATP [cytosol] + Cu2+ [extracellular] -> ADP [cytosol] + Phosphate [cytosol] + Cu2+ [cytosol] + H+ [cytosol]
   Genes: 152331_._20_._peg_._1595 or 152331_._20_._peg_._2599 or 152331_._20_._peg_._707

99. Copper-transporting ATPase, EC 3.6.3.-, 3.6.3.4, 3.A.3.-.-
   H2O [cytosol] + ATP [cytosol] + Cu2+ [cytosol] -> ADP [cytosol] + Phosphate [cytosol] + Cu2+ [extracellular] + H+ [cytosol]
   Genes: 152331_._20_._peg_._1595 or 152331_._20_._peg_._2599 or 152331_._20_._peg_._707

100. Mg2+-importing ATPase, EC 3.6.3.2, 7.2.2.m
   H2O [cytosol] + ATP [cytosol] + Mg [extracellular] -> ADP [cytosol] + Phosphate [cytosol] + H+ [cytosol] + Mg [cytosol]

101. magnesium transport in/out via permease (no H+), EC 1.A.35.-.-
   Mg [cytosol] <-> Mg [extracellular]
   Genes: 152331_._20_._peg_._2040 or 152331_._20_._peg_._2645 or 152331_._20_._peg_._279